Cardiolipin Biosynthesis CL(i-13:0/a-15:0/a-13:0/i-22:0)[rac] (SMP0363833)

Organism: Homo sapiens
Category: Metabolite Pathway / Metabolic

Description
Cardiolipin (CL) is an important component of the inner mitochondrial membrane where it constitutes about 20% of the total lipid composition. It is essential for the optimal function of numerous enzymes that are involved in mitochondrial energy metabolism (Wikipedia). Cardiolipin biosynthesis occurs mainly in the mitochondria, but there also exists an alternative synthesis route for CDP-diacylglycerol that takes place in the endoplasmic reticulum. This second route may supplement this pathway. All membrane-localized enzymes are coloured dark green in the image. First, dihydroxyacetone phosphate (or glycerone phosphate) from glycolysis is used by the cytosolic enzyme glycerol-3-phosphate dehydrogenase [NAD(+)] to synthesize sn-glycerol 3-phosphate. Second, the mitochondrial outer membrane enzyme glycerol-3-phosphate acyltransferase esterifies an acyl-group to the sn-1 position of sn-glycerol 3-phosphate to form 1-acyl-sn-glycerol 3-phosphate (lysophosphatidic acid or LPA). Third, the enzyme 1-acyl-sn-glycerol-3-phosphate acyltransferase converts LPA into phosphatidic acid (PA or 1,2-diacyl-sn-glycerol 3-phosphate) by esterifying an acyl-group to the sn-2 position of the glycerol backbone. PA is then transferred to the inner mitochondrial membrane to continue cardiolipin synthesis. Fourth, magnesium-dependent phosphatidate cytidylyltransferase catalyzes the conversion of PA into CDP-diacylglycerol. Fifth, CDP-diacylglycerol--glycerol-3-phosphate 3-phosphatidyltransferase synthesizes phosphatidylglycerophosphate (PGP). Sixth, phosphatidylglycerophosphatase and protein-tyrosine phosphatase dephosphorylates PGP to form phosphatidylglycerol (PG). Last, cardiolipin synthase catalyzes the synthesis of cardiolipin by transferring a phosphatidyl group from a second CDP-diacylglycerol to PG. It requires a divalent metal cation cofactor.

Reactions among these elements
1. Dihydroxyacetone phosphate + NADH => Glycerol 3-phosphate + NAD; catalysed by Glycerol-3-phosphate dehydrogenase [NAD(+)], cytoplasmic (GPD1)
2. Isotridecanoyl-CoA + Glycerol 3-phosphate => Coenzyme A + LysoPA(i-13:0/0:0); catalysed by Glycerol-3-phosphate acyltransferase (GPAM)
3. LysoPA(i-13:0/0:0) + Anteisopentadecanoyl-CoA => PA(i-13:0/a-15:0) + Coenzyme A; catalysed by 1-Acyl-sn-glycerol-3-phosphate acyltransferase epsilon (AGPAT5)
4. Cytidine triphosphate + PA(i-13:0/a-15:0) => Pyrophosphate + CDP-DG(i-13:0/a-15:0); catalysed by Phosphatidate cytidylyltransferase 2 (CDS2)
5. CDP-DG(i-13:0/a-15:0) + Glycerol 3-phosphate => PGP(i-13:0/a-15:0) + Cytidine monophosphate; catalysed by CDP-diacylglycerol--glycerol-3-phosphate 3-phosphatidyltransferase, mitochondrial (PGS1)

Proteins
Glycerol-3-phosphate dehydrogenase [NAD(+)], cytoplasmic (GPD1, P21695); 1-Acyl-sn-glycerol-3-phosphate acyltransferase epsilon (AGPAT5, Q9NUQ2); Phosphatidate cytidylyltransferase 2 (CDS2, O95674); CDP-diacylglycerol--glycerol-3-phosphate 3-phosphatidyltransferase, mitochondrial (PGS1, Q32NB8); Phosphatidylglycerophosphatase and protein-tyrosine phosphatase 1 (PTPMT1, Q8WUK0); Cardiolipin synthase (CRLS1, Q9UJA2); Glycerol-3-phosphate acyltransferase

Genes in the diagram
GPAM

Metabolites
Anteisopentadecanoyl-CoA; CDP-DG(a-13:0/i-22:0); CDP-DG(i-13:0/a-15:0); Coenzyme A; Cytidine monophosphate; Cytidine triphosphate; Dihydroxyacetone phosphate; Glycerol 3-phosphate; Hydrogen Ion; Isotridecanoyl-CoA; LysoPA(i-13:0/0:0); NAD; NADH; PA(i-13:0/a-15:0); PG(16:0/16:0); PGP(i-13:0/a-15:0); Phosphate; Pyrophosphate; Water

References
PMID 16678169, PMID 21173190, PMID 22409430, PMID 18238778, PMID 16460752, PMID 24549054, PMID 7772607, PMID 14702039, PMID 17974005